A KEGG organism pathway
Organism: Mycobacterium liflandii (Prokaryotes > Bacteria > Actinomycetota > Mycobacterium) (part 2 of 2)
The steps and any description are KEGG's general ones. This genome's genes are matched to them by orthology.

Further reactions:
L-Serine <=> 5,10-Methylenetetrahydromethanopterin. L-Serine + 5,6,7,8-Tetrahydromethanopterin <=> 5,10-Methylenetetrahydromethanopterin + Glycine + H2O (R09099, EC 2.1.2.1). Catalysed by glycine hydroxymethyltransferase: glyA2, glyA1.
2-Phospho-D-glycerate <=> 3-Phospho-D-glycerate (R01518, EC 5.4.2.11). Catalysed by 2,3-bisphosphoglycerate-dependent phosphoglycerate mutase: gpm1 (MULP_00835).
alpha-D-Glucose 6-phosphate <=> beta-D-Fructose 6-phosphate (R02740, EC 5.3.1.9). Catalysed by glucose-6-phosphate isomerase: pgi.
Homogentisate <=> 4-Maleylacetoacetate. Homogentisate + Oxygen <=> 4-Maleylacetoacetate (R02519, EC 1.13.11.5). Catalysed by homogentisate 1,2-dioxygenase: MULP_01610.
Formate <=> CO2. Formate + NAD+ <=> H+ + CO2 + NADH (R00519, EC 1.17.1.9). Catalysed by formate dehydrogenase iron-sulfur subunit: hybA (MULP_05473).
S-(Hydroxymethyl)glutathione <=> S-Formylglutathione. S-(Hydroxymethyl)glutathione + NAD+ <=> S-Formylglutathione + NADH + H+ (R06983, EC 1.1.1.284). Catalysed by S-(hydroxymethyl)glutathione dehydrogenase / alcohol dehydrogenase: adhB (MULP_05179).
D-Gluconic acid <=> 6-Phospho-D-gluconate. ATP + D-Gluconic acid <=> ADP + 6-Phospho-D-gluconate (R01737, EC 2.7.1.12). Catalysed by gluconokinase: MULP_02803.
L-Aspartate 4-semialdehyde <=> (2S,4S)-4-Hydroxy-2,3,4,5-tetrahydrodipicolinate. L-Aspartate 4-semialdehyde + Pyruvate <=> (2S,4S)-4-Hydroxy-2,3,4,5-tetrahydrodipicolinate + H2O (R10147, EC 4.3.3.7). Catalysed by 4-hydroxy-tetrahydrodipicolinate synthase: dapA_2 (MULP_00999), dapA (MULP_02128), dapA_1 (MULP_03015).
L-2,4-Diaminobutanoate <=> 1,3-Diaminopropane. L-2,4-Diaminobutanoate <=> 1,3-Diaminopropane + CO2 (R07650, EC 4.1.1.86). Catalysed by L-2,4-diaminobutyrate decarboxylase: MULP_00153.
Pimeloyl-CoA <=> 6-Carboxyhex-2-enoyl-CoA. Pimeloyl-CoA + NAD+ <=> 6-Carboxyhex-2-enoyl-CoA + NADH + H+ (R05311, EC 1.3.1.62). Catalysed by pimeloyl-CoA dehydrogenase large subunit: fadE17_1 (MULP_03989); pimeloyl-CoA dehydrogenase small subunit: fadE18_2 (MULP_03990).
3-Hydroxypimeloyl-CoA <=> 3-Oxopimeloyl-CoA. 3-Hydroxypimeloyl-CoA + NAD+ <=> 3-Oxopimeloyl-CoA + NADH + H+ (R05305, EC 1.1.1.35). Catalysed by 3-hydroxyacyl-CoA dehydrogenase / enoyl-CoA hydratase / 3-hydroxybutyryl-CoA epimerase: fadB.
3-Oxopimeloyl-CoA <=> Glutaryl-CoA. 3-Oxopimeloyl-CoA + CoA <=> Glutaryl-CoA + Acetyl-CoA (R05586, EC 2.3.1.16). Catalysed by acetyl-CoA acyltransferase: fadA5, fadA6_1, ltp1_1, fadA6_4, ltp1, fadA6_3, fadA6_2, MULP_05018.
Xanthine <=> Urate. Xanthine + NAD+ + H2O <=> Urate + NADH + H+ (R02103, EC 1.17.1.4). Catalysed by xanthine dehydrogenase YagR molybdenum-binding subunit: coxL_1 (MULP_00856); xanthine dehydrogenase YagS FAD-binding subunit: coxM_1 (MULP_00855); xanthine dehydrogenase YagT iron-sulfur-binding subunit: coxS_1 (MULP_00854).
5-Hydroxyisourate <=> 5-Hydroxy-2-oxo-4-ureido-2,5-dihydro-1H-imidazole-5-carboxylate. 5-Hydroxyisourate + H2O <=> 5-Hydroxy-2-oxo-4-ureido-2,5-dihydro-1H-imidazole-5-carboxylate (R06601, EC 3.5.2.17). Catalysed by 5-hydroxyisourate hydrolase: MULP_05193.
5-Hydroxy-2-oxo-4-ureido-2,5-dihydro-1H-imidazole-5-carboxylate <=> (S)-Allantoin. 5-Hydroxy-2-oxo-4-ureido-2,5-dihydro-1H-imidazole-5-carboxylate <=> (S)-Allantoin + CO2 (R06604, EC 4.1.1.97). Catalysed by 2-oxo-4-hydroxy-4-carboxy-5-ureidoimidazoline decarboxylase: MULP_05194.
(S)-Allantoin <=> Allantoate. (S)-Allantoin + H2O <=> Allantoate (R02425, EC 3.5.2.5). Catalysed by allantoinase: MULP_01366.
Allantoate <=> (S)-Ureidoglycolate + Urea. Allantoate + H2O <=> (S)-Ureidoglycolate + Urea (R02422, EC 3.5.3.4). Catalysed by allantoicase: alc (MULP_01365).
Urea <=> HCO3- + Ammonia. Urea + 2 H2O <=> HCO3- + 2 Ammonia (R13420, EC 3.5.1.5). Catalysed by urease subunit alpha: ureC (MULP_02477); urease subunit beta: ureB (MULP_02476); urease subunit gamma: ureA (MULP_02475).
Ammonia <=> L-Glutamine. ATP + L-Glutamate + Ammonia <=> ADP + Orthophosphate + L-Glutamine (R00253, EC 6.3.1.2). Catalysed by glutamine synthetase: glnA3 (MULP_02519), glnA1 (MULP_03521), glnA2 (MULP_03527), MULP_03806.
(S)-Allantoin <=> (R)(-)-Allantoin (R03925, EC 5.1.99.3). Catalysed by allantoin racemase: MULP_04673.
Urate <=> 5-Hydroxyisourate. Urate + NADH + H+ + Oxygen <=> 5-Hydroxyisourate + NAD+ + H2O (R09514, EC 1.14.13.113). Catalysed by FAD-dependent urate hydroxylase: MULP_05189.
Acrylic acid <=> Acrylamide. Acrylic acid + Ammonia <=> Acrylamide + H2O (R05551, EC 3.5.1.4). Catalysed by amidase: gatA_1 (MULP_01052), amiD (MULP_01103), amiC (MULP_01979), MULP_02521, amiC_1 (MULP_03824), amiA2 (MULP_03921), amiB2 (MULP_04347), amiC_2 (MULP_05200).
3'-Phosphoadenylyl sulfate <=> Adenylyl sulfate. 3'-Phosphoadenylyl sulfate + H2O <=> Adenylyl sulfate + Orthophosphate (R00508, EC 3.1.3.7). Catalysed by 3'(2'), 5'-bisphosphate nucleotidase: cysQ (MULP_03375); bifunctional oligoribonuclease and PAP phosphatase NrnA: MULP_02064.
O-Succinyl-L-homoserine + Hydrogen sulfide <=> L-Homocysteine + Succinate (R01288, EC 2.5.1.48, 2.5.1.-). Catalysed by cystathionine gamma-synthase: metB (MULP_04603); O-succinylhomoserine sulfhydrylase: metZ (MULP_00687).
Hydrogen sulfide <=> Polysulfide. n Hydrogen sulfide + n Quinone <=> Polysulfide + n Hydroquinone (R10152, EC 1.8.5.4). Catalysed by sulfide:quinone oxidoreductase: MULP_02487.
Methanethiol <=> Dimethyl sulfide. S-Adenosyl-L-methionine + Methanethiol <=> S-Adenosyl-L-homocysteine + Dimethyl sulfide (R11546, EC 2.1.1.334). Catalysed by methanethiol S-methyltransferase: MULP_01475.
Thiosulfate <=> Sulfite. Thiosulfate + Cyanide ion <=> Sulfite + Thiocyanate (R01931, EC 2.8.1.1). Catalysed by thiosulfate/3-mercaptopyruvate sulfurtransferase: sseA (MULP_01413), sseB (MULP_02916), cysA2 (MULP_05101).
D-Glucose 1-phosphate <=> UDP-glucose. UTP + D-Glucose 1-phosphate <=> Diphosphate + UDP-glucose (R00289, EC 2.7.7.9). Catalysed by UTP--glucose-1-phosphate uridylyltransferase: galU (MULP_04737).
UDP-glucose <=> UDP-glucuronate. UDP-glucose + H2O + 2 NAD+ <=> UDP-glucuronate + 2 NADH + 2 H+ (R00286, EC 1.1.1.22). Catalysed by UDPglucose 6-dehydrogenase: udgA (MULP_00596).
O-Phospho-L-serine <=> L-Serine. O-Phospho-L-serine + H2O <=> L-Serine + Orthophosphate (R00582, EC 3.1.3.3). Catalysed by phosphoserine phosphatase: serB2 (MULP_01805).
Ethanol <=> Acetaldehyde. Ethanol + NADP+ <=> Acetaldehyde + NADPH + H+ (R00746, EC 1.1.1.2). Catalysed by alcohol dehydrogenase (NADP+): adh (MULP_01802).
Ethanol <=> Acetaldehyde. Ethanol + NAD+ <=> Acetaldehyde + NADH + H+ (R00754, EC 1.1.1.1). Catalysed by S-(hydroxymethyl)glutathione dehydrogenase / alcohol dehydrogenase: adhB; acetaldehyde dehydrogenase / alcohol dehydrogenase: MULP_04274; alcohol dehydrogenase, propanol-preferring: adhA (MULP_02492), adhX (MULP_05152).
D-Fructose 1-phosphate <=> Glycerone phosphate. D-Fructose 1-phosphate <=> Glycerone phosphate + D-Glyceraldehyde (R02568, EC 4.1.2.13). Catalysed by fructose-bisphosphate aldolase, class II: fba.
alpha-D-Glucose <=> beta-D-Glucose (R01602, EC 5.1.3.3). Catalysed by aldose 1-epimerase: MULP_00634, MULP_02281.
beta-D-Glucose <=> beta-D-Glucose 6-phosphate. ATP + beta-D-Glucose <=> ADP + beta-D-Glucose 6-phosphate (R01600, EC 2.7.1.2). Catalysed by glucokinase: MULP_01106.
beta-D-Glucose <=> beta-D-Glucose 6-phosphate. Polyphosphate + beta-D-Glucose <=> Polyphosphate + beta-D-Glucose 6-phosphate (R02187, EC 2.7.1.63). Catalysed by polyphosphate glucokinase: ppgK (MULP_02183).
alpha-D-Glucose <=> alpha-D-Glucose 6-phosphate. ATP + alpha-D-Glucose <=> ADP + alpha-D-Glucose 6-phosphate (R01786, EC 2.7.1.2). Catalysed by glucokinase: MULP_01106.
alpha-D-Glucose <=> alpha-D-Glucose 6-phosphate. Polyphosphate + alpha-D-Glucose <=> Polyphosphate + alpha-D-Glucose 6-phosphate (R02189, EC 2.7.1.63). Catalysed by polyphosphate glucokinase: ppgK.
D-Glucose 1-phosphate <=> alpha-D-Glucose 6-phosphate (R00959, EC 5.4.2.2). Catalysed by phosphoglucomutase: pgmA (MULP_01726).
Butanal <=> Butanoyl-CoA. Butanal + CoA + NAD+ <=> Butanoyl-CoA + NADH + H+ (R01172, EC 1.2.1.10). Catalysed by acetaldehyde dehydrogenase / alcohol dehydrogenase: MULP_04274; acetaldehyde dehydrogenase: mhpF, mhpF_1.
Cholesterol <=> Cholest-4-en-3-one. Cholesterol + Oxygen <=> Cholest-4-en-3-one + Hydrogen peroxide (R01459, EC 1.1.3.6). Catalysed by cholesterol oxidase: choD (MULP_01281), choD_1 (MULP_04062).
Cholest-4-en-3-one <=> Delta4-Dafachronic acid. Cholest-4-en-3-one + 6 Reduced ferredoxin + 6 H+ + 3 Oxygen <=> Delta4-Dafachronic acid + 6 Oxidized ferredoxin + 4 H2O (R11357, EC 1.14.15.29). Catalysed by cholest-4-en-3-one 26-monooxygenase: cyp125A6 (MULP_02541), cyp125A7 (MULP_05284).
Delta4-Dafachronic acid <=> (25S)-3-Oxocholest-4-en-26-oyl-CoA. ATP + Delta4-Dafachronic acid + CoA <=> AMP + Diphosphate + (25S)-3-Oxocholest-4-en-26-oyl-CoA (R10770, EC 6.2.1.42). Catalysed by 3-oxocholest-4-en-26-oate---CoA ligase: MULP_02244, fadD19_2 (MULP_04172), MULP_04178, fadD19_1 (MULP_05249).
(25S)-3-Oxocholest-4-en-26-oyl-CoA <=> 3-Oxocholest-4,24-dien-26-oyl-CoA. (25S)-3-Oxocholest-4-en-26-oyl-CoA + Acceptor <=> 3-Oxocholest-4,24-dien-26-oyl-CoA + Reduced acceptor (R13463, EC 1.3.99.-). Catalysed by 3-oxocholest-4-en-26-oyl-CoA dehydrogenase beta subunit: fadE27 (MULP_05241).
Cholest-4-en-3-one <=> (25R)-3-Oxocholest-4-en-26-oate. Cholest-4-en-3-one + 6 Reduced [2Fe-2S] ferredoxin + 3 Oxygen <=> (25R)-3-Oxocholest-4-en-26-oate + 6 Oxidized [2Fe-2S] ferredoxin + 4 H2O (R11361, EC 1.14.15.28). Catalysed by cholest-4-en-3-one 26-monooxygenase: cyp142A3 (MULP_05251).
(25R)-3-Oxocholest-4-en-26-oate <=> (25R)-3-Oxocholest-4-en-26-oyl-CoA. (25R)-3-Oxocholest-4-en-26-oate + ATP + CoA <=> (25R)-3-Oxocholest-4-en-26-oyl-CoA + AMP + Diphosphate (R13461, EC 6.2.1.42). Catalysed by 3-oxocholest-4-en-26-oate---CoA ligase: MULP_02244, fadD19_2, MULP_04178, fadD19_1.
Pyridoxine <=> Pyridoxal. Pyridoxine + NADP+ <=> Pyridoxal + NADPH + H+ (R01708, EC 1.1.1.65). Catalysed by pyridoxine 4-dehydrogenase: MULP_03067.
Pyridoxamine <=> Pyridoxal. Pyridoxamine + H2O + Oxygen <=> Pyridoxal + Ammonia + Hydrogen peroxide (R01710, EC 1.4.3.5). Catalysed by pyridoxamine 5'-phosphate oxidase: pdxH (MULP_04857).
Pyridoxine <=> Pyridoxal. Pyridoxine + Oxygen <=> Pyridoxal + Hydrogen peroxide (R01711, EC 1.4.3.5). Catalysed by pyridoxamine 5'-phosphate oxidase: pdxH.
L-Homoserine <=> O-Phospho-L-homoserine. ATP + L-Homoserine <=> ADP + O-Phospho-L-homoserine (R01771, EC 2.7.1.39). Catalysed by homoserine kinase: thrB (MULP_04266).
O-Phospho-L-homoserine <=> L-Threonine. O-Phospho-L-homoserine + H2O <=> L-Threonine + Orthophosphate (R01466, EC 4.2.3.1). Catalysed by threonine synthase: thrC (MULP_04267).
L-Threonine <=> Glycine. L-Threonine <=> Glycine + Acetaldehyde (R00751, EC 4.1.2.48). Catalysed by threonine aldolase: MULP_03585.
L-Homoserine <=> L-Aspartate 4-semialdehyde. L-Homoserine + NAD+ <=> L-Aspartate 4-semialdehyde + NADH + H+ (R01773, EC 1.1.1.3). Catalysed by homoserine dehydrogenase: thrA (MULP_04268).
L-Homoserine <=> L-Aspartate 4-semialdehyde. L-Homoserine + NADP+ <=> L-Aspartate 4-semialdehyde + NADPH + H+ (R01775, EC 1.1.1.3). Catalysed by homoserine dehydrogenase: thrA.
L-Homoserine <=> O-Succinyl-L-homoserine. Succinyl-CoA + L-Homoserine <=> CoA + O-Succinyl-L-homoserine (R01777, EC 2.3.1.46). Catalysed by homoserine O-acetyltransferase/O-succinyltransferase: metA (MULP_01334).
Androstenedione <=> Androsta-1,4-diene-3,17-dione. Androstenedione + Acceptor <=> Androsta-1,4-diene-3,17-dione + Reduced acceptor (R09884, EC 1.3.99.4). Catalysed by 3-oxosteroid 1-dehydrogenase: MULP_05004, MULP_05276.
Androsta-1,4-diene-3,17-dione <=> 9alpha-Hydroxyandrosta-1,4-diene-3,17-dione. Androsta-1,4-diene-3,17-dione + 2 Reduced ferredoxin + 2 H+ + Oxygen <=> 9alpha-Hydroxyandrosta-1,4-diene-3,17-dione + 2 Oxidized ferredoxin + H2O (R09860, EC 1.14.15.30). Catalysed by 3-ketosteroid 9alpha-monooxygenase subunit A: MULP_02106, MULP_05266; 3-ketosteroid 9alpha-monooxygenase subunit B: hmp (MULP_05324).
3-Hydroxy-9,10-secoandrosta-1,3,5(10)-triene-9,17-dione <=> 3,4-Dihydroxy-9,10-secoandrosta-1,3,5(10)-triene-9,17-dione. 3-Hydroxy-9,10-secoandrosta-1,3,5(10)-triene-9,17-dione + Reduced FMN + Oxygen <=> 3,4-Dihydroxy-9,10-secoandrosta-1,3,5(10)-triene-9,17-dione + FMN + H2O (R09819, EC 1.14.14.12). Catalysed by 3-hydroxy-9,10-secoandrosta-1,3,5(10)-triene-9,17-dione monooxygenase: MULP_03700, MULP_05323.
3,4-Dihydroxy-9,10-secoandrosta-1,3,5(10)-triene-9,17-dione <=> 3-Hydroxy-5,9,17-trioxo-4,5:9,10-disecoandrosta-1(10),2-dien-4-oate. 3,4-Dihydroxy-9,10-secoandrosta-1,3,5(10)-triene-9,17-dione + Oxygen <=> 3-Hydroxy-5,9,17-trioxo-4,5:9,10-disecoandrosta-1(10),2-dien-4-oate (R04597, EC 1.13.11.25). Catalysed by 3,4-dihydroxy-9,10-secoandrosta-1,3,5(10)-triene-9,17-dione 4,5-dioxygenase: bphC (MULP_05321).
Links 3-Hydroxy-5,9,17-trioxo-4,5:9,10-disecoandrosta-1(10),2-dien-4-oate and 3-[(3aS,4S,7aS)-7a-Methyl-1,5-dioxo-octahydro-1H-inden-4-yl]propanoate. 3-Hydroxy-5,9,17-trioxo-4,5:9,10-disecoandrosta-1(10),2-dien-4-oate + H2O <=> 3-[(3aS,4S,7aS)-7a-Methyl-1,5-dioxo-octahydro-1H-inden-4-yl]propanoate + (2Z,4Z)-2-Hydroxyhexa-2,4-dienoate (R09883, EC 3.7.1.17). Catalysed by 4,5:9,10-diseco-3-hydroxy-5,9,17-trioxoandrosta-1(10),2-diene-4-oate hydrolase: MULP_01620, bphD (MULP_05322).
3-[(3aS,4S,7aS)-7a-Methyl-1,5-dioxo-octahydro-1H-inden-4-yl]propanoate <=> 3-[(3aS,4S,7aS)-7a-Methyl-1,5-dioxo-octahydro-1H-inden-4-yl]propanoyl-CoA. ATP + 3-[(3aS,4S,7aS)-7a-Methyl-1,5-dioxo-octahydro-1H-inden-4-yl]propanoate + CoA <=> AMP + Diphosphate + 3-[(3aS,4S,7aS)-7a-Methyl-1,5-dioxo-octahydro-1H-inden-4-yl]propanoyl-CoA (R10769, EC 6.2.1.41). Catalysed by HIP---CoA ligase: fadD3 (MULP_05308).
(4R,7R)-4-Isopropenyl-7-methyl-2-oxo-oxepanone <=> (3R)-6-Hydroxy-3-isopropenyl-heptanoate. (4R,7R)-4-Isopropenyl-7-methyl-2-oxo-oxepanone + H2O <=> (3R)-6-Hydroxy-3-isopropenyl-heptanoate (R06390, EC 3.1.1.83). Catalysed by epsilon-lactone hydrolase: lipU_1 (MULP_00675), MULP_02435.
Cyclohexanone <=> epsilon-Caprolactone. Cyclohexanone + Oxygen + NADPH + H+ <=> epsilon-Caprolactone + NADP+ + H2O (R02231, EC 1.14.13.22). Catalysed by cyclohexanone monooxygenase: MULP_00286, MULP_00391.
epsilon-Caprolactone <=> 6-Hydroxyhexanoic acid. epsilon-Caprolactone + H2O <=> 6-Hydroxyhexanoic acid (R03751, EC 3.1.1.83). Catalysed by epsilon-lactone hydrolase: lipU_1, MULP_02435.
N-Succinyl-LL-2,6-diaminoheptanedioate <=> LL-2,6-Diaminoheptanedioate. N-Succinyl-LL-2,6-diaminoheptanedioate + H2O <=> Succinate + LL-2,6-Diaminoheptanedioate (R02734, EC 3.5.1.18). Catalysed by succinyl-diaminopimelate desuccinylase: dapE (MULP_04408).
LL-2,6-Diaminoheptanedioate <=> meso-2,6-Diaminoheptanedioate (R02735, EC 5.1.1.7). Catalysed by diaminopimelate epimerase: dapF (MULP_02154).
meso-2,6-Diaminoheptanedioate <=> L-Lysine. meso-2,6-Diaminoheptanedioate <=> L-Lysine + CO2 (R00451, EC 4.1.1.20). Catalysed by diaminopimelate decarboxylase: lysA (MULP_04269).
L-Fuculose 1-phosphate <=> (S)-Lactaldehyde + Glycerone phosphate. L-Fuculose 1-phosphate <=> Glycerone phosphate + (S)-Lactaldehyde (R02262, EC 4.1.2.17). Catalysed by L-fuculose-phosphate aldolase: fucA_1 (MULP_00998), fucA (MULP_01196), fucA_2 (MULP_03016).
2-Hydroxycyclohexan-1-one <=> 1-Oxa-2-oxo-3-hydroxycycloheptane. NADPH + 2-Hydroxycyclohexan-1-one + H+ + Oxygen <=> NADP+ + 1-Oxa-2-oxo-3-hydroxycycloheptane + H2O (R06622, EC 1.14.13.22). Catalysed by cyclohexanone monooxygenase: MULP_00286, MULP_00391.
2-Carboxy-2,5-dihydro-5-oxofuran-2-acetate <=> 2-Oxo-2,3-dihydrofuran-5-acetate. 2-Carboxy-2,5-dihydro-5-oxofuran-2-acetate <=> 2-Oxo-2,3-dihydrofuran-5-acetate + CO2 (R03470, EC 4.1.1.44). Catalysed by 4-carboxymuconolactone decarboxylase: MULP_05168.
D-Allose 6-phosphate <=> D-Allulose 6-phosphate (R09030, EC 5.3.1.6). Catalysed by ribose 5-phosphate isomerase B: rpiB.
3-Hydroxy-3-(4-methylpent-3-en-1-yl)glutaryl-CoA <=> 7-Methyl-3-oxo-6-octenoyl-CoA. 3-Hydroxy-3-(4-methylpent-3-en-1-yl)glutaryl-CoA <=> 7-Methyl-3-oxo-6-octenoyl-CoA + Acetate (R08090, EC 4.1.3.4). Catalysed by hydroxymethylglutaryl-CoA lyase: MULP_01607.
7-Methyl-3-oxo-6-octenoyl-CoA <=> 5-Methylhex-4-enoyl-CoA + Acetyl-CoA. 7-Methyl-3-oxo-6-octenoyl-CoA + CoA <=> 5-Methylhex-4-enoyl-CoA + Acetyl-CoA (R08091, EC 2.3.1.16). Catalysed by acetyl-CoA acyltransferase: fadA5, fadA6_1, ltp1_1, fadA6_4, ltp1, fadA6_3, fadA6_2, MULP_05018.
(2E)-5-Methylhexa-2,4-dienoyl-CoA <=> 3-Hydroxy-5-methylhex-4-enoyl-CoA. (2E)-5-Methylhexa-2,4-dienoyl-CoA + H2O <=> 3-Hydroxy-5-methylhex-4-enoyl-CoA (R08093, EC 4.2.1.17). Catalysed by enoyl-CoA hydratase: echA17, MULP_03330, echA8; 3-hydroxyacyl-CoA dehydrogenase / enoyl-CoA hydratase / 3-hydroxybutyryl-CoA epimerase: fadB.
3-Hydroxy-5-methylhex-4-enoyl-CoA <=> 5-Methyl-3-oxo-4-hexenoyl-CoA. 3-Hydroxy-5-methylhex-4-enoyl-CoA + NAD+ <=> 5-Methyl-3-oxo-4-hexenoyl-CoA + NADH + H+ (R08094, EC 1.1.1.35). Catalysed by 3-hydroxyacyl-CoA dehydrogenase / enoyl-CoA hydratase / 3-hydroxybutyryl-CoA epimerase: fadB.
5-Methyl-3-oxo-4-hexenoyl-CoA <=> 3-Methylcrotonyl-CoA. 5-Methyl-3-oxo-4-hexenoyl-CoA + CoA <=> 3-Methylcrotonyl-CoA + Acetyl-CoA (R08095, EC 2.3.1.16). Catalysed by acetyl-CoA acyltransferase: fadA5, fadA6_1, ltp1_1, fadA6_4, ltp1, fadA6_3, fadA6_2, MULP_05018.
O-Phospho-L-serine <=> 3-Phosphonooxypyruvate. O-Phospho-L-serine + 2-Oxoglutarate <=> 3-Phosphonooxypyruvate + L-Glutamate (R04173, EC 2.6.1.52). Catalysed by phosphoserine aminotransferase: serC (MULP_04863).
2,3,4,5-Tetrahydrodipicolinate <=> (2S,4S)-4-Hydroxy-2,3,4,5-tetrahydrodipicolinate. 2,3,4,5-Tetrahydrodipicolinate + NAD+ + H2O <=> (2S,4S)-4-Hydroxy-2,3,4,5-tetrahydrodipicolinate + NADH + H+ (R04198, EC 1.17.1.8). Catalysed by 4-hydroxy-tetrahydrodipicolinate reductase: MULP_02107, dapB (MULP_02109).
2,3,4,5-Tetrahydrodipicolinate <=> (2S,4S)-4-Hydroxy-2,3,4,5-tetrahydrodipicolinate. 2,3,4,5-Tetrahydrodipicolinate + NADP+ + H2O <=> (2S,4S)-4-Hydroxy-2,3,4,5-tetrahydrodipicolinate + NADPH + H+ (R04199, EC 1.17.1.8). Catalysed by 4-hydroxy-tetrahydrodipicolinate reductase: MULP_02107, dapB.
Protoanemonin <=> cis-Acetylacrylate. Protoanemonin + H2O <=> cis-Acetylacrylate (R05510, EC 3.1.1.45). Catalysed by carboxymethylenebutenolidase: MULP_02121, MULP_02782, MULP_03810.
2,3,4,5-Tetrahydrodipicolinate <=> N-Succinyl-2-L-amino-6-oxoheptanedioate. Succinyl-CoA + 2,3,4,5-Tetrahydrodipicolinate + H2O <=> CoA + N-Succinyl-2-L-amino-6-oxoheptanedioate (R04365, EC 2.3.1.117). Catalysed by 2,3,4,5-tetrahydropyridine-2,6-dicarboxylate N-succinyltransferase: MULP_04409.
N-Succinyl-LL-2,6-diaminoheptanedioate <=> N-Succinyl-2-L-amino-6-oxoheptanedioate. N-Succinyl-LL-2,6-diaminoheptanedioate + 2-Oxoglutarate <=> N-Succinyl-2-L-amino-6-oxoheptanedioate + L-Glutamate (R04475, EC 2.6.1.17). Catalysed by acetylornithine/N-succinyldiaminopimelate aminotransferase: argD (MULP_03146); N-succinyldiaminopimelate aminotransferase: MULP_04894.
cis-4-Carboxymethylenebut-2-en-4-olide <=> 2-Maleylacetate. cis-4-Carboxymethylenebut-2-en-4-olide + H2O <=> 2-Maleylacetate (R03893, EC 3.1.1.45). Catalysed by carboxymethylenebutenolidase: MULP_02121, MULP_02782, MULP_03810.
1,2-Dichloroethane <=> 2-Chloroethanol. 1,2-Dichloroethane + H2O <=> 2-Chloroethanol + Hydrochloric acid (R05284, EC 3.8.1.5). Catalysed by haloalkane dehalogenase: dhaA_1 (MULP_00098), dhaA (MULP_04277), MULP_04652.
Chloroacetaldehyde <=> Chloroacetic acid. Chloroacetaldehyde + NAD+ + H2O <=> Chloroacetic acid + NADH + H+ (R05286, EC 1.2.1.3). Catalysed by aldehyde dehydrogenase (NAD+): MULP_00337, MULP_00467, MULP_02641, MULP_04137, aldA_2, MULP_04936, aldA.
Chloroacetic acid <=> Glycolate. Chloroacetic acid + H2O <=> Glycolate + Hydrochloric acid (R05287, EC 3.8.1.2). Catalysed by 2-haloacid dehalogenase: MULP_03641.
trans-1,3-Dichloropropene <=> trans-3-Chloro-2-propene-1-ol. trans-1,3-Dichloropropene + H2O <=> trans-3-Chloro-2-propene-1-ol + Hydrochloric acid (R05367, EC 3.8.1.5). Catalysed by haloalkane dehalogenase: dhaA_1, dhaA, MULP_04652.
trans-3-Chloro-2-propene-1-ol <=> trans-3-Chloroallyl aldehyde. trans-3-Chloro-2-propene-1-ol + NAD+ <=> trans-3-Chloroallyl aldehyde + NADH + H+ (R05233, EC 1.1.1.1). Catalysed by S-(hydroxymethyl)glutathione dehydrogenase / alcohol dehydrogenase: adhB; acetaldehyde dehydrogenase / alcohol dehydrogenase: MULP_04274; alcohol dehydrogenase, propanol-preferring: adhA, adhX.
trans-3-Chloroallyl aldehyde <=> trans-3-Chloroacrylic acid. trans-3-Chloroallyl aldehyde + H2O <=> trans-3-Chloroacrylic acid + 2 H+ (R05237, EC 1.2.1.3). Catalysed by aldehyde dehydrogenase (NAD+): MULP_00337, MULP_00467, MULP_02641, MULP_04137, aldA_2, MULP_04936, aldA.
cis-1,3-Dichloropropene <=> cis-3-Chloro-2-propene-1-ol. cis-1,3-Dichloropropene + H2O <=> cis-3-Chloro-2-propene-1-ol + Hydrochloric acid (R05368, EC 3.8.1.5). Catalysed by haloalkane dehalogenase: dhaA_1, dhaA, MULP_04652.
cis-3-Chloro-2-propene-1-ol <=> cis-3-Chloroallyl aldehyde. cis-3-Chloro-2-propene-1-ol + NAD+ <=> cis-3-Chloroallyl aldehyde + NADH + H+ (R05234, EC 1.1.1.1). Catalysed by S-(hydroxymethyl)glutathione dehydrogenase / alcohol dehydrogenase: adhB; acetaldehyde dehydrogenase / alcohol dehydrogenase: MULP_04274; alcohol dehydrogenase, propanol-preferring: adhA, adhX.
cis-3-Chloroallyl aldehyde <=> cis-3-Chloroacrylic acid. cis-3-Chloroallyl aldehyde + H2O <=> cis-3-Chloroacrylic acid + 2 H+ (R05238, EC 1.2.1.3). Catalysed by aldehyde dehydrogenase (NAD+): MULP_00337, MULP_00467, MULP_02641, MULP_04137, aldA_2, MULP_04936, aldA.
1,3,4,6-Tetrachloro-1,4-cyclohexadiene <=> 2,4,5-Trichloro-2,5-cyclohexadiene-1-ol. 1,3,4,6-Tetrachloro-1,4-cyclohexadiene + H2O <=> 2,4,5-Trichloro-2,5-cyclohexadiene-1-ol + Hydrochloric acid (R05369, EC 3.8.1.5). Catalysed by haloalkane dehalogenase: dhaA_1, dhaA, MULP_04652.
2,4,5-Trichloro-2,5-cyclohexadiene-1-ol <=> 2,5-Dichloro-2,5-cyclohexadiene-1,4-diol. 2,4,5-Trichloro-2,5-cyclohexadiene-1-ol + H2O <=> 2,5-Dichloro-2,5-cyclohexadiene-1,4-diol + Hydrochloric acid (R05370, EC 3.8.1.5). Catalysed by haloalkane dehalogenase: dhaA_1, dhaA, MULP_04652.
Benzoylacetyl-CoA <=> Benzoyl-CoA. Benzoylacetyl-CoA + CoA <=> Benzoyl-CoA + Acetyl-CoA (R05506, EC 2.3.1.16). Catalysed by acetyl-CoA acyltransferase: fadA5, fadA6_1, ltp1_1, fadA6_4, ltp1, fadA6_3, fadA6_2, MULP_05018.
3-(3-Hydroxyphenyl)propanoic acid <=> 3-(2,3-Dihydroxyphenyl)propanoate. 3-(3-Hydroxyphenyl)propanoic acid + Oxygen + NADH + H+ <=> 3-(2,3-Dihydroxyphenyl)propanoate + H2O + NAD+ (R06786, EC 1.14.13.127). Catalysed by 3-(3-hydroxy-phenyl)propionate hydroxylase: MULP_01621, MULP_02835, MULP_05007.
cis-2-Chloro-4-carboxymethylenebut-2-en-1,4-olide <=> 2-Chloromaleylacetate. cis-2-Chloro-4-carboxymethylenebut-2-en-1,4-olide + H2O <=> 2-Chloromaleylacetate (R05511, EC 3.1.1.45). Catalysed by carboxymethylenebutenolidase: MULP_02121, MULP_02782, MULP_03810.
trans-4-Carboxymethylenebut-2-en-4-olide <=> 2-Maleylacetate. trans-4-Carboxymethylenebut-2-en-4-olide + H2O <=> 2-Maleylacetate (R06838, EC 3.1.1.45). Catalysed by carboxymethylenebutenolidase: MULP_02121, MULP_02782, MULP_03810.
Urea-1-carboxylate <=> CO2. Urea-1-carboxylate + H2O <=> 2 CO2 + 2 Ammonia (R00005, EC 3.5.1.54). Catalysed by allophanate hydrolase: MULP_03786.
(4S,7R)-4-Isopropenyl-7-methyl-2-oxo-oxepanone <=> (3S)-6-Hydroxy-3-isopropenyl-heptanoate. (4S,7R)-4-Isopropenyl-7-methyl-2-oxo-oxepanone + H2O <=> (3S)-6-Hydroxy-3-isopropenyl-heptanoate (R06392, EC 3.1.1.83). Catalysed by epsilon-lactone hydrolase: lipU_1, MULP_02435.
(R)-Limonene <=> Limonene-1,2-epoxide. (R)-Limonene + NADH + Oxygen + H+ <=> Limonene-1,2-epoxide + NAD+ + H2O (R06398, EC 1.14.13.107). Catalysed by limonene 1,2-monooxygenase: MULP_02587, MULP_05376.
Limonene-1,2-epoxide <=> Limonene-1,2-diol. Limonene-1,2-epoxide + H2O <=> Limonene-1,2-diol (R05784, EC 3.3.2.8). Catalysed by limonene-1,2-epoxide hydrolase: MULP_02139.
2,5-Dichloro-carboxymethylenebut-2-en-4-olide <=> 2,5-Dichloro-4-oxohex-2-enedioate. 2,5-Dichloro-carboxymethylenebut-2-en-4-olide + H2O <=> 2,5-Dichloro-4-oxohex-2-enedioate (R06835, EC 3.1.1.45). Catalysed by carboxymethylenebutenolidase: MULP_02121, MULP_02782, MULP_03810.
4'-Hydroxyacetophenone <=> 4-Hydroxyphenyl acetate. 4'-Hydroxyacetophenone + NADPH + H+ + Oxygen <=> 4-Hydroxyphenyl acetate + NADP+ + H2O (R06892, EC 1.14.13.84). Catalysed by 4-hydroxyacetophenone monooxygenase: MULP_02355.
4-Hydroxyphenacyl alcohol <=> 4-Hydroxybenzoate. 4-Hydroxyphenacyl alcohol + Oxygen <=> 4-Hydroxybenzoate + Formate (R01305, EC 1.13.11.41). Catalysed by 2,4'-dihydroxyacetophenone dioxygenase: MULP_02333, MULP_03558.
1-Hydroxymethylnaphthalene <=> 1-Naphthaldehyde. 1-Hydroxymethylnaphthalene + NAD+ <=> 1-Naphthaldehyde + NADH + H+ (R06917, EC 1.1.1.1). Catalysed by S-(hydroxymethyl)glutathione dehydrogenase / alcohol dehydrogenase: adhB; acetaldehyde dehydrogenase / alcohol dehydrogenase: MULP_04274; alcohol dehydrogenase, propanol-preferring: adhA, adhX.
(2-Naphthyl)methanol <=> 2-Naphthaldehyde. (2-Naphthyl)methanol + NAD+ <=> 2-Naphthaldehyde + NADH + H+ (R06927, EC 1.1.1.1). Catalysed by S-(hydroxymethyl)glutathione dehydrogenase / alcohol dehydrogenase: adhB; acetaldehyde dehydrogenase / alcohol dehydrogenase: MULP_04274; alcohol dehydrogenase, propanol-preferring: adhA, adhX.
2-Phenylacetamide <=> Phenylacetic acid. 2-Phenylacetamide + H2O <=> Phenylacetic acid + Ammonia (R02540, EC 3.5.1.4). Catalysed by amidase: gatA_1, amiD, amiC, MULP_02521, amiC_1, amiA2, amiB2, amiC_2.
Phenylacetonitrile <=> Phenylacetic acid. Phenylacetonitrile + 2 H2O <=> Phenylacetic acid + Ammonia (R07855, EC 3.5.5.1). Catalysed by nitrilase: MULP_00986.
beta-1,2,3,4,5,6-Hexachlorocyclohexane <=> beta-2,3,4,5,6-Pentachlorocyclohexanol. beta-1,2,3,4,5,6-Hexachlorocyclohexane + H2O <=> beta-2,3,4,5,6-Pentachlorocyclohexanol + Hydrochloric acid (R07669, EC 3.8.1.5). Catalysed by haloalkane dehalogenase: dhaA_1, dhaA, MULP_04652.
beta-2,3,4,5,6-Pentachlorocyclohexanol <=> beta-2,3,5,6-Tetrachloro-1,4-cyclohexanediol. beta-2,3,4,5,6-Pentachlorocyclohexanol + H2O <=> beta-2,3,5,6-Tetrachloro-1,4-cyclohexanediol + Hydrochloric acid (R07670, EC 3.8.1.5). Catalysed by haloalkane dehalogenase: dhaA_1, dhaA, MULP_04652.
Thiobenzamide <=> Thiobenzamide S-oxide. Thiobenzamide + Oxygen + NADPH + H+ <=> Thiobenzamide S-oxide + NADP+ + H2O (R07836, EC 1.14.13.-). Catalysed by monooxygenase: MULP_05589, ethA (MULP_05684).
Thiobenzamide S-oxide <=> Thiobenzamide S,S-dioxide. Thiobenzamide S-oxide + NADPH + H+ + Oxygen <=> Thiobenzamide S,S-dioxide + NADP+ + H2O (R07837, EC 1.14.13.-). Catalysed by monooxygenase: MULP_05589, ethA.
Benzonitrile <=> Benzoate. Benzonitrile + 2 H2O <=> Benzoate + Ammonia (R05591, EC 3.5.5.1). Catalysed by nitrilase: MULP_00986.
Benzamide <=> Benzoate. Benzamide + H2O <=> Benzoate + Ammonia (R05590, EC 3.5.1.4). Catalysed by amidase: gatA_1, amiD, amiC, MULP_02521, amiC_1, amiA2, amiB2, amiC_2.
2,4-Diamino-6-nitrotoluene <=> 2,4-Diamino-6-hydroxylaminotoluene (R08034, EC 1.12.99.6). Catalysed by hydrogenase large subunit: hyaB (MULP_02035); hydrogenase small subunit: hyaA (MULP_02036).
2,4-Diamino-6-nitrotoluene <=> 4-Acetamido-2-amino-6-nitrotoluene. 2,4-Diamino-6-nitrotoluene + Acetyl-CoA <=> 4-Acetamido-2-amino-6-nitrotoluene + CoA (R08036, EC 2.3.1.5). Catalysed by arylamine N-acetyltransferase: nat (MULP_05313).
5-Fluoromuconolactone <=> 2-Maleylacetate. 5-Fluoromuconolactone + H2O <=> 2-Maleylacetate + Hydrofluoric acid (R08120, EC 3.1.1.45). Catalysed by carboxymethylenebutenolidase: MULP_02121, MULP_02782, MULP_03810.
4-Fluoromuconolactone <=> 2-Maleylacetate. 4-Fluoromuconolactone + H2O <=> 2-Maleylacetate + Hydrofluoric acid (R08121, EC 3.1.1.45). Catalysed by carboxymethylenebutenolidase: MULP_02121, MULP_02782, MULP_03810.
2,3,5-Trichlorodienelactone <=> 2,3,5-Trichloromaleylacetate. 2,3,5-Trichlorodienelactone + H2O <=> 2,3,5-Trichloromaleylacetate (R09136, EC 3.1.1.45). Catalysed by carboxymethylenebutenolidase: MULP_02121, MULP_02782, MULP_03810.
3-Chloro-2-methyldienelactone <=> 3-Chloro-2-methylmaleylacetate. 3-Chloro-2-methyldienelactone + H2O <=> 3-Chloro-2-methylmaleylacetate (R09220, EC 3.1.1.45). Catalysed by carboxymethylenebutenolidase: MULP_02121, MULP_02782, MULP_03810.
2-Chloro-5-methyl-cis-dienelactone <=> 2-Chloro-5-methylmaleylacetate. 2-Chloro-5-methyl-cis-dienelactone + H2O <=> 2-Chloro-5-methylmaleylacetate (R09222, EC 3.1.1.45). Catalysed by carboxymethylenebutenolidase: MULP_02121, MULP_02782, MULP_03810.
(S)-Limonene <=> (4S)-Limonene-1,2-epoxide. (S)-Limonene + NADH + H+ + Oxygen <=> (4S)-Limonene-1,2-epoxide + NAD+ + H2O (R09385, EC 1.14.13.107). Catalysed by limonene 1,2-monooxygenase: MULP_02587, MULP_05376.
(4S)-Limonene-1,2-epoxide <=> (1R,2R,4S)-Limonene-1,2-diol. (4S)-Limonene-1,2-epoxide + H2O <=> (1R,2R,4S)-Limonene-1,2-diol (R09387, EC 3.3.2.8). Catalysed by limonene-1,2-epoxide hydrolase: MULP_02139.
(S)-Limonene <=> (4S)-Limonene-1,2-epoxide. (S)-Limonene + NADPH + Oxygen + H+ <=> (4S)-Limonene-1,2-epoxide + NADP+ + H2O (R09389, EC 1.14.13.107). Catalysed by limonene 1,2-monooxygenase: MULP_02587, MULP_05376.
(R)-Limonene <=> Limonene-1,2-epoxide. (R)-Limonene + NADPH + Oxygen + H+ <=> Limonene-1,2-epoxide + NADP+ + H2O (R09393, EC 1.14.13.107). Catalysed by limonene 1,2-monooxygenase: MULP_02587, MULP_05376.
Cholesterol <=> Cholest-4-en-3-one. Cholesterol + NAD+ <=> Cholest-4-en-3-one + NADH + H+ (R09920, EC 1.1.1.145, 5.3.3.1). Catalysed by 3beta-hydroxy-Delta5-steroid dehydrogenase / steroid Delta-isomerase: MULP_04570.
5alpha-Androstane-3,17-dione <=> Androstenedione. 5alpha-Androstane-3,17-dione + Acceptor <=> Androstenedione + Reduced acceptor (R01834, EC 1.3.99.5). Catalysed by 3-oxo-5alpha-steroid 4-dehydrogenase: MULP_00179, MULP_02440.
5-Androstene-3,17-dione <=> Androstenedione (R09955, EC 5.3.3.1). Catalysed by steroid Delta-isomerase: MULP_04597, MULP_05181.
Methanesulfonic acid <=> Sulfite. Methanesulfonic acid + Reduced FMN + Oxygen <=> FMN + Sulfite + H2O + Formaldehyde (R10206, EC 1.14.14.34, 1.14.14.5). Catalysed by alkanesulfonate monooxygenase: fgd2 (MULP_04374).
3,24-Dioxocholest-4-en-26-oyl-CoA <=> 3-Oxochol-4-en-24-oyl-CoA. 3,24-Dioxocholest-4-en-26-oyl-CoA + CoA <=> 3-Oxochol-4-en-24-oyl-CoA + Propanoyl-CoA (R13467, EC 2.3.1.16). Catalysed by acetyl-CoA acyltransferase: fadA5, fadA6_1, ltp1_1, fadA6_4, ltp1, fadA6_3, fadA6_2, MULP_05018.
3-Oxochol-4-en-24-oyl-CoA <=> 3-Oxochol-4,22-dien-24-oyl-CoA. 3-Oxochol-4-en-24-oyl-CoA + Acceptor <=> 3-Oxochol-4,22-dien-24-oyl-CoA + Reduced acceptor (R13468, EC 1.3.99.-). Catalysed by 3-oxochol-4-en-24-oyl-CoA dehydrogenase: fadE34 (MULP_05326).
3,22-Dioxochol-4-en-24-oyl-CoA <=> 3-Oxopregnene-20-carboxyl-CoA. 3,22-Dioxochol-4-en-24-oyl-CoA + CoA <=> 3-Oxopregnene-20-carboxyl-CoA + Acetyl-CoA (R13471, EC 2.3.1.16). Catalysed by acetyl-CoA acyltransferase: fadA5, fadA6_1, ltp1_1, fadA6_4, ltp1, fadA6_3, fadA6_2, MULP_05018.
17-Hydroxy-3-oxo-4-pregnene-20-carboxyl-CoA <=> Androstenedione. 17-Hydroxy-3-oxo-4-pregnene-20-carboxyl-CoA <=> Androstenedione + Propanoyl-CoA (R13474, EC 4.1.3.-). Catalysed by 17-hydroxy-3-oxo-4-pregnene-20-carboxyl-CoA lyase: ltp2_1 (MULP_05279).
3-[(3aS,4S,5R,7aS)-5-Hydroxy-7a-methyl-1-oxooctahydro-1H-inden-4-yl]-3-oxopropanoyl-CoA <=> (3aS,4S,5R,7aS)-5-Hydroxy-7a-methyl-1-oxooctahydro-1H-indene-4-carboxyl-CoA + Acetyl-CoA. 3-[(3aS,4S,5R,7aS)-5-Hydroxy-7a-methyl-1-oxooctahydro-1H-inden-4-yl]-3-oxopropanoyl-CoA + CoA <=> (3aS,4S,5R,7aS)-5-Hydroxy-7a-methyl-1-oxooctahydro-1H-indene-4-carboxyl-CoA + Acetyl-CoA (R13479, EC 2.3.1.16). Catalysed by acetyl-CoA acyltransferase: fadA5, fadA6_1, ltp1_1, fadA6_4, ltp1, fadA6_3, fadA6_2, MULP_05018.
9-Carboxy-6-methyl-3,7-dioxononanoyl-CoA <=> 7-Carboxy-4-methyl-5-oxoheptanoyl-CoA. 9-Carboxy-6-methyl-3,7-dioxononanoyl-CoA + CoA <=> 7-Carboxy-4-methyl-5-oxoheptanoyl-CoA + Acetyl-CoA (R13483, EC 2.3.1.16). Catalysed by acetyl-CoA acyltransferase: fadA5, fadA6_1, ltp1_1, fadA6_4, ltp1, fadA6_3, fadA6_2, MULP_05018.

Other genes on the map:
mcr (MULP_04500): alpha-methylacyl-CoA racemase Mcr [K01796; EC 5.1.99.4]
far (MULP_04897): fatty-acid-CoA racemase Far [K01796; EC 5.1.99.4]
fadE28 (MULP_05283): 3-oxo-4-pregnene-20-carboxyl-CoA dehydrogenase alpha subunit [K22821; EC 1.3.99.-]
fadE29 (MULP_05282): 3-oxo-4-pregnene-20-carboxyl-CoA dehydrogenase beta subunit [K22822; EC 1.3.99.-]
fadE33 (MULP_05311): 5OH-HIP-CoA dehydrogenase [K28221; EC 1.3.99.-]
echA20 (MULP_05292): HIEC-CoA hydrolase [K28227; EC 4.1.-.-]
fadE31 (MULP_05309): acyl-CoA dehydrogenase [K28230; EC 1.3.99.-]
echA13 (MULP_02625): enoyl-CoA hydratase [K28232; EC 4.2.1.-]
echA13_1 (MULP_05221): enoyl-CoA hydratase [K28232; EC 4.2.1.-]

The pathway described above: Microbial metabolism in diverse environments - Mycobacterium liflandii
KEGG pathway mli01120

Modules complete in this genome:
Pentose phosphate pathway (Pentose phosphate cycle) (M00004)
Pentose phosphate pathway, oxidative phase, glucose-6P => ribulose-5P (M00006)
Pentose phosphate pathway, non-oxidative phase, fructose-6P => ribose-5P (M00007)
Assimilatory sulfate reduction, sulfate => H2S (M00176)
CAM (Crassulacean acid metabolism), dark (M00168)
Methylcitrate cycle (M00982)
